Histidine metabolism - Agrobacterium sp. RAC06
KEGG pathway agc00340
Organism: Agrobacterium sp. RAC06 (Prokaryotes > Bacteria > Alphaproteobacteria > Agrobacterium)
Genes are placed on KEGG's reference pathway by orthology. The organism may not use every step.
Class: Metabolism > Amino acid metabolism

[Histidine biosynthesis, PRPP => histidine (module M00026, complete in this genome)]
Step 1: 5-Phospho-alpha-D-ribose 1-diphosphate <=> 1-(5-Phospho-D-ribosyl)-ATP. 1-(5-Phospho-D-ribosyl)-ATP + Diphosphate <=> ATP + 5-Phospho-alpha-D-ribose 1-diphosphate (R01071, EC 2.4.2.17). Catalysed by ATP phosphoribosyltransferase: hisG (BSY240_1832); ATP phosphoribosyltransferase regulatory subunit: BSY240_1833.
Step 2: 1-(5-Phospho-D-ribosyl)-ATP => Phosphoribosyl-AMP. 1-(5-Phospho-D-ribosyl)-ATP + H2O <=> Phosphoribosyl-AMP + Diphosphate (R04035, EC 3.6.1.31). Catalysed by phosphoribosyl-ATP pyrophosphohydrolase: hisE (BSY240_2831).
Step 3: Phosphoribosyl-AMP => 5-(5-Phospho-D-ribosylaminoformimino)-1-(5-phosphoribosyl)-imidazole-4-carboxamide. Phosphoribosyl-AMP + H2O <=> 5-(5-Phospho-D-ribosylaminoformimino)-1-(5-phosphoribosyl)-imidazole-4-carboxamide (R04037, EC 3.5.4.19). Catalysed by phosphoribosyl-AMP cyclohydrolase: BSY240_725.
Step 4: 5-(5-Phospho-D-ribosylaminoformimino)-1-(5-phosphoribosyl)-imidazole-4-carboxamide <=> N-(5'-Phospho-D-1'-ribulosylformimino)-5-amino-1-(5''-phospho-D-ribosyl)-4-imidazolecarboxamide (R04640, EC 5.3.1.16). Catalysed by phosphoribosylformimino-5-aminoimidazole carboxamide ribotide isomerase: hisA (BSY240_2829).
Step 5: N-(5'-Phospho-D-1'-ribulosylformimino)-5-amino-1-(5''-phospho-D-ribosyl)-4-imidazolecarboxamide => D-erythro-1-(Imidazol-4-yl)glycerol 3-phosphate. N-(5'-Phospho-D-1'-ribulosylformimino)-5-amino-1-(5''-phospho-D-ribosyl)-4-imidazolecarboxamide + L-Glutamine <=> D-erythro-1-(Imidazol-4-yl)glycerol 3-phosphate + 1-(5'-Phosphoribosyl)-5-amino-4-imidazolecarboxamide + L-Glutamate (R04558, EC 4.3.2.10). Catalysed by imidazole glycerol-phosphate synthase subunit HisF: hisF (BSY240_2830), BSY240_4576; imidazole glycerol-phosphate synthase subunit HisH: hisH (BSY240_2828), hisH (BSY240_4575).
Step 6: D-erythro-1-(Imidazol-4-yl)glycerol 3-phosphate => 3-(Imidazol-4-yl)-2-oxopropyl phosphate. D-erythro-1-(Imidazol-4-yl)glycerol 3-phosphate <=> 3-(Imidazol-4-yl)-2-oxopropyl phosphate + H2O (R03457, EC 4.2.1.19). Catalysed by imidazoleglycerol-phosphate dehydratase: BSY240_2827.
Step 7: 3-(Imidazol-4-yl)-2-oxopropyl phosphate <=> L-Histidinol phosphate. L-Histidinol phosphate + 2-Oxoglutarate <=> 3-(Imidazol-4-yl)-2-oxopropyl phosphate + L-Glutamate (R03243, EC 2.6.1.9). Catalysed by histidinol-phosphate aminotransferase: BSY240_1322, hisC (BSY240_3057), hisC (BSY240_3198).
Step 8: L-Histidinol phosphate => L-Histidinol. L-Histidinol phosphate + H2O <=> L-Histidinol + Orthophosphate (R03013, EC 3.1.3.15). Catalysed by histidinol-phosphatase: hisN (BSY240_3959).
Step 9: L-Histidinol => L-Histidinal. L-Histidinol + NAD+ <=> L-Histidinal + NADH + H+ (R03012, EC 1.1.1.23). Catalysed by histidinol dehydrogenase: hisD (BSY240_2292).
Step 10: L-Histidinal => L-Histidine. L-Histidinal + H2O + NAD+ <=> L-Histidine + NADH + H+ (R01163, EC 1.1.1.23). Catalysed by histidinol dehydrogenase: hisD.

[Histidine degradation, histidine => N-formiminoglutamate => glutamate (module M00045, complete in this genome)]
Step 1: L-Histidine => Urocanate. L-Histidine <=> Urocanate + Ammonia (R01168, EC 4.3.1.3). Catalysed by histidine ammonia-lyase: BSY240_2756, hutH (BSY240_2758).
Step 2: Urocanate => 4-Imidazolone-5-propanoate. 4-Imidazolone-5-propanoate <=> Urocanate + H2O (R02914, EC 4.2.1.49). Catalysed by urocanate hydratase: hutU (BSY240_2760).
Step 3: 4-Imidazolone-5-propanoate => N-Formimino-L-glutamate. 4-Imidazolone-5-propanoate + H2O <=> N-Formimino-L-glutamate (R02288, EC 3.5.2.7). Catalysed by imidazolonepropionase: hutI (BSY240_2757).
Step 4: N-Formimino-L-glutamate => N-Formyl-L-glutamate. N-Formimino-L-glutamate + H2O <=> N-Formyl-L-glutamate + Ammonia (R02286, EC 3.5.3.13). Catalysed by formimidoylglutamate deiminase: hutF (BSY240_2755).
Step 5: N-Formyl-L-glutamate => L-Glutamate. N-Formyl-L-glutamate + H2O <=> Formate + L-Glutamate (R00525, EC 3.5.1.68). Catalysed by N-formylglutamate deformylase: hutG (BSY240_2759).

[Further reactions]
- Imidazole-4-acetaldehyde => Imidazole-4-acetate. Imidazole-4-acetaldehyde + NAD+ + H2O <=> Imidazole-4-acetate + NADH + H+ (R04065, EC 1.2.1.3). Catalysed by aldehyde dehydrogenase (NAD+): BSY240_2780, BSY240_4093.

[Modules complete in this genome]
- Histidine biosynthesis, PRPP => histidine (M00026)
- Histidine degradation, histidine => N-formiminoglutamate => glutamate (M00045)
